Geraniol degradation in Xanthomonas citri subsp. citri Aw12879
Subsystem of Path2Models BMID000000142287, a genome-scale metabolic model of Xanthomonas citri subsp. citri Aw12879. It holds 8 reactions and 3 genes.
The model assigns no subsystems; reactions are grouped by the KEGG pathway of their KEGG reaction, so a group may be only a fragment of its pathway. Arrows are two-way because the pipeline did not curate directions.

1. 3-hydroxy-5-methylhex-4-enoyl-CoA hydro-lyase, EC 4.2.1.-, 4.2.1.17
   H2O + (2E)-5-methylhexa-2,4-dienoyl-CoA <=> 3-hydroxy-5-methylhex-4-enoyl-CoA  (intracellular)
   Genes: XCAW_03030
   KEGG R08093

2. 3-hydroxy-5-methylhex-4-enoyl-CoA:NAD+ oxidoreductase, EC 1.1.1.35
   H(+) + NADH(2-) + 5-methyl-3-oxo-4-hexenoyl-CoA <=> 3-hydroxy-5-methylhex-4-enoyl-CoA + NAD(+)  (intracellular)
   Genes: XCAW_03030
   KEGG R08094

3. R08087, EC 1.2.1.-
   H2O + (R)-(+)-citronellal + NAD(+) <=> H(+) + H(+) + NADH(2-) + citronellate  (intracellular)
   Genes: XCAW_04124
   KEGG R08087

4. R08096, EC 1.2.1.-
   H2O + (S)-(-)-citronellal + NAD(+) <=> H(+) + H(+) + NADH(2-) + citronellate  (intracellular)
   Genes: XCAW_04124
   KEGG R08096

5. alcohol dehydrogenase [NAD(P)+], EC 1.1.1.-
   (R)-(+)-citronellol + NAD(+) <=> H(+) + NADH(2-) + (R)-(+)-citronellal  (intracellular)
   Genes: XCAW_04124
   KEGG R10125

6. R08084, EC 1.1.1.183
   H(+) + (R)-(+)-citronellal + NADPH <=> NADP(+) + (R)-(+)-citronellol  (intracellular)
   Genes: XCAW_04124
   KEGG R08084

7. alcohol dehydrogenase [NAD(P)+], EC 1.1.1.-
   H(+) + NADH(2-) + (S)-(-)-citronellal <=> NAD(+) + (S)-(-)-citronellol  (intracellular)
   Genes: XCAW_04124
   KEGG R10126

8. 3-hydroxy-3-(4-methylpent-3-en-1-yl)glutaryl-CoA acetate-lyase (7-methyl-3-oxooct-6-enoyl-CoA-forming), EC 4.1.3.26, 4.1.3.4
   4 H(+) + acetate + 7-methyl-3-oxooct-6-enoyl-CoA OK <=> 4 H(+) + 3-hydroxy-3-(4-methylpent-3-en-1-yl)glutaryl-CoA(5-)  (intracellular)
   Genes: XCAW_02550
   KEGG R08090